Cardiolipin Biosynthesis CL(14:0/16:0/20:4(5Z,8Z,11Z,14Z)/20:4(5Z,8Z,11Z,14Z)) (SMP0096604, PW097627)

Organism: Drosophila melanogaster
Category: Metabolic

Summary
Cardiolipin (CL) is an important component of the inner mitochondrial membrane where it constitutes about 20% of the total lipid composition. It is essential for the optimal function of numerous enzymes that are involved in mitochondrial energy metabolism (Wikipedia). Cardiolipin biosynthesis occurs mainly in the mitochondria, but there also exists an alternative synthesis route for CDP-diacylglycerol that takes place in the endoplasmic reticulum. This second route may supplement this pathway. All membrane-localized enzymes are coloured dark green in the image. First, dihydroxyacetone phosphate (or glycerone phosphate) from glycolysis is used by the cytosolic enzyme glycerol-3-phosphate dehydrogenase [NAD(+)] to synthesize sn-glycerol 3-phosphate. Second, the mitochondrial outer membrane enzyme glycerol-3-phosphate acyltransferase esterifies an acyl-group to the sn-1 position of sn-glycerol 3-phosphate to form 1-acyl-sn-glycerol 3-phosphate (lysophosphatidic acid or LPA). Third, the enzyme 1-acyl-sn-glycerol-3-phosphate acyltransferase converts LPA into phosphatidic acid (PA or 1,2-diacyl-sn-glycerol 3-phosphate) by esterifying an acyl-group to the sn-2 position of the glycerol backbone. PA is then transferred to the inner mitochondrial membrane to continue cardiolipin synthesis. Fourth, magnesium-dependent phosphatidate cytidylyltransferase catalyzes the conversion of PA into CDP-diacylglycerol. Fifth, CDP-diacylglycerol--glycerol-3-phosphate 3-phosphatidyltransferase synthesizes phosphatidylglycerophosphate (PGP). Sixth, phosphatidylglycerophosphatase and protein-tyrosine phosphatase dephosphorylates PGP to form phosphatidylglycerol (PG). Last, cardiolipin synthase catalyzes the synthesis of cardiolipin by transferring a phosphatidyl group from a second CDP-diacylglycerol to PG. It requires a divalent metal cation cofactor.

Steps
1. NADH + Dihydroxyacetone phosphate + Hydrogen Ion => NAD + Glycerol 3-phosphate; enzyme: Glycerol-3-phosphate dehydrogenase [NAD(+)], cytoplasmic (Gpdh)
2. Tetradecanoyl-CoA + Glycerol 3-phosphate => Coenzyme A + LPA(14:0/0:0); enzyme: BcDNA.GH07066 (mino)
3. Palmityl-CoA + LPA(14:0/0:0) => Coenzyme A + PA(14:0/16:0); enzyme: 1-acyl-sn-glycerol-3-phosphate acyltransferase (Agpat1)
4. Transport: PA(14:0/16:0) [Mitochondrial Outer Membrane] => PA(14:0/16:0) [Mitochondrial Inner Membrane]
5. Cytidine triphosphate + PA(14:0/16:0) => CDP-DG(14:0/16:0) + Pyrophosphate; enzyme: Phosphatidate cytidylyltransferase (CdsA-RA); EC 2.7.7.41
6. CDP-DG(14:0/16:0) + Glycerol 3-phosphate => PGP(14:0/16:0) + Cytidine monophosphate; enzyme: CDP-diacylglycerol--glycerol-3-phosphate 3-phosphatidyltransferase (PL D); EC 2.7.8.5
7. PGP(14:0/16:0) + Water => PG(14:0/16:0) + Phosphate; enzyme: Phosphatidylglycerophosphatase and protein-tyrosine phosphatase 1 (PTPMT1)
8. PG(14:0/16:0) + CDP-DG(20:4(5Z,8Z,11Z,14Z)/20:4(5Z,8Z,11Z,14Z)) => Cytidine monophosphate + CL(14:0/16:0/20:4(5Z,8Z,11Z,14Z)/20:4(5Z,8Z,11Z,14Z)); enzyme: Probable cardiolipin synthase (CMP-forming) (CLS)

Linked pathways
Glycolysis via Dihydroxyacetone phosphate

Proteins
Phosphatidate cytidylyltransferase (CdsA-RA, B6IDT4); BcDNA.GH07066 (mino, Q9Y137); 1-acyl-sn-glycerol-3-phosphate acyltransferase (Agpat1, Q9VYJ4); Glycerol-3-phosphate dehydrogenase [NAD(+)], cytoplasmic (Gpdh, Q9VML0); CDP-diacylglycerol--glycerol-3-phosphate 3-phosphatidyltransferase (PL D, Q9VE36); Phosphatidylglycerophosphatase and protein-tyrosine phosphatase 1 (PTPMT1, Q9VCI6); Probable cardiolipin synthase (CMP-forming) (CLS, Q9VBN4)

Metabolites
CDP-DG(14:0/16:0); CDP-DG(20:4(5Z,8Z,11Z,14Z)/20:4(5Z,8Z,11Z,14Z)); CL(14:0/16:0/20:4(5Z,8Z,11Z,14Z)/20:4(5Z,8Z,11Z,14Z)); Coenzyme A; Cytidine monophosphate; Cytidine triphosphate; Dihydroxyacetone phosphate; Glycerol 3-phosphate; Hydrogen Ion; LPA(14:0/0:0); NAD; NADH; PA(14:0/16:0); PG(14:0/16:0); PGP(14:0/16:0); Palmityl-CoA; Phosphate; Pyrophosphate; Tetradecanoyl-CoA; Water

References
PMID 21676256, PMID 22409430